Cardiolipin Biosynthesis CL(16:0/16:0/18:2(9Z,12Z)/22:5(7Z,10Z,13Z,16Z,19Z)) (SMP0027012, PW027889)

Organism: Homo sapiens
Category: Metabolite Pathway / Metabolic

Summary
Cardiolipin (CL) is an important component of the inner mitochondrial membrane where it constitutes about 20% of the total lipid composition. It is essential for the optimal function of numerous enzymes that are involved in mitochondrial energy metabolism. (Wikipedia) Cardiolipin biosynthesis occurs mainly in the mitochondria, but there also exists an alternative synthesis route for CDP-diacylglycerol that takes place in the endoplasmic reticulum. This second route may supplement this pathway. All membrane-localized enzymes are coloured dark green in the image. First, dihydroxyacetone phosphate (or glycerone phosphate) from glycolysis is used by the cytosolic enzyme glycerol-3-phosphate dehydrogenase [NAD(+)] to synthesize sn-glycerol 3-phosphate. Second, the mitochondrial outer membrane enzyme glycerol-3-phosphate acyltransferase esterifies an acyl-group to the sn-1 position of sn-glycerol 3-phosphate to form 1-acyl-sn-glycerol 3-phosphate (lysophosphatidic acid or LPA). Third, the enzyme 1-acyl-sn-glycerol-3-phosphate acyltransferase converts LPA into phosphatidic acid (PA or 1,2-diacyl-sn-glycerol 3-phosphate) by esterifying an acyl-group to the sn-2 position of the glycerol backbone. PA is then transferred to the inner mitochondrial membrane to continue cardiolipin synthesis. Fourth, magnesium-dependent phosphatidate cytidylyltransferase catalyzes the conversion of PA into CDP-diacylglycerol. Fifth, CDP-diacylglycerol--glycerol-3-phosphate 3-phosphatidyltransferase synthesizes phosphatidylglycerophosphate (PGP). Sixth, phosphatidylglycerophosphatase and protein-tyrosine phosphatase dephosphorylates PGP to form phosphatidylglycerol (PG). Last, cardiolipin synthase catalyzes the synthesis of cardiolipin by transferring a phosphatidyl group from a second CDP-diacylglycerol to PG. It requires a divalent metal cation cofactor.

Reactions and transport
1. NADH + Dihydroxyacetone phosphate + Hydrogen Ion => NAD + Glycerol 3-phosphate; catalysed by Glycerol-3-phosphate dehydrogenase [NAD(+)], cytoplasmic (GPD1)
2. Palmityl-CoA + Glycerol 3-phosphate => Coenzyme A + LPA(16:0/0:0); catalysed by Glycerol-3-phosphate acyltransferase 1, mitochondrial (GPAM)
3. Palmityl-CoA + LPA(16:0/0:0) => Coenzyme A + PA(16:0/16:0); catalysed by 1-acyl-sn-glycerol-3-phosphate acyltransferase epsilon (AGPAT5)
4. Cytidine triphosphate + PA(16:0/16:0) => Pyrophosphate + CDP-DG(16:0/16:0); catalysed by Phosphatidate cytidylyltransferase 2 (CDS2); EC 2.7.7.41
5. Glycerol 3-phosphate + CDP-DG(16:0/16:0) => Cytidine monophosphate + PGP(16:0/16:0); catalysed by CDP-diacylglycerol--glycerol-3-phosphate 3-phosphatidyltransferase, mitochondrial (PGS1); EC 2.7.8.5
6. Water + PGP(16:0/16:0) => PG(16:0/16:0) + Phosphate; catalysed by Phosphatidylglycerophosphatase and protein-tyrosine phosphatase 1 (PTPMT1)
7. PG(16:0/16:0) + CDP-DG(18:2(9Z,12Z)/22:5(7Z,10Z,13Z,16Z,19Z)) => Cytidine monophosphate + CL(16:0/16:0/18:2(9Z,12Z)/22:5(7Z,10Z,13Z,16Z,19Z)); catalysed by Cardiolipin synthase (CRLS1)

Linked pathways
Glycolysis via Dihydroxyacetone phosphate

Proteins
Phosphatidate cytidylyltransferase 2 (CDS2, O95674); Cardiolipin synthase (CRLS1, Q9UJA2); CDP-diacylglycerol--glycerol-3-phosphate 3-phosphatidyltransferase, mitochondrial (PGS1, Q32NB8); Glycerol-3-phosphate acyltransferase 1, mitochondrial (GPAM, Q9HCL2); Glycerol-3-phosphate dehydrogenase [NAD(+)], cytoplasmic (GPD1, P21695); Phosphatidylglycerophosphatase and protein-tyrosine phosphatase 1 (PTPMT1, Q8WUK0); 1-acyl-sn-glycerol-3-phosphate acyltransferase epsilon (AGPAT5, Q9NUQ2)

Metabolites
CDP-DG(16:0/16:0); CDP-DG(18:2(9Z,12Z)/22:5(7Z,10Z,13Z,16Z,19Z)); CL(16:0/16:0/18:2(9Z,12Z)/22:5(7Z,10Z,13Z,16Z,19Z)); Coenzyme A; Cytidine monophosphate; Cytidine triphosphate; Dihydroxyacetone phosphate; Glycerol 3-phosphate; Hydrogen Ion; LPA(16:0/0:0); NAD; NADH; PA(16:0/16:0); PG(16:0/16:0); PGP(16:0/16:0); Palmityl-CoA; Phosphate; Pyrophosphate; Water

References
PMID 16678169, PMID 21173190, PMID 22409430, PMID 18238778, PMID 16460752, PMID 24549054, PMID 7772607, PMID 14702039, PMID 17974005